recon2 (opencobra/cobratoolbox): Cholesterol metabolism
Organism: an organism or community that the file does not name
57 reactions and 29 genes.

1. dimethylallyltranstransferase (DMATT), EC 2.5.1.1
   prenyl diphosphate(3-) + isopentenyl diphosphate(3-) → geranyl diphosphate(3-) + diphosphate(3-)  (cytosol)
   Genes: HGNC:4249

2. geranyltranstransferase (GRTT), EC 2.5.1.10
   geranyl diphosphate(3-) + isopentenyl diphosphate(3-) → 2-trans,6-trans-farnesyl diphosphate(3-) + diphosphate(3-)  (cytosol)
   Genes: HGNC:4249

3. farnesyltranstransferase (FRTT), EC 2.5.1.29
   2-trans,6-trans-farnesyl diphosphate(3-) + isopentenyl diphosphate(3-) → 2-trans,6-trans,10-trans-geranylgeranyl diphosphate(3-) + diphosphate(3-)  (cytosol)
   Genes: HGNC:4249

4. RE3372 (RE3372C)
   prenyl diphosphate(3-) + 2-trans,6-trans-farnesyl diphosphate(3-) ⇌ trans,trans,cis-geranyl-geranyl-PP + diphosphate(3-)  (cytosol)

5. Hydroxymethylglutaryl CoA synthase (ir) (HMGCOASi)
   acetoacetyl-CoA(4-) + acetyl-CoA(4-) + H2O → coenzyme A(4-) + H+ + (3S)-3-hydroxy-3-methylglutaryl-CoA  (cytosol)
   Genes: HGNC:5007

6. hydroxymethylglutaryl-CoA lyase (HMGLx), EC 4.1.3.4
   (3S)-3-hydroxy-3-methylglutaryl-CoA → acetoacetate + acetyl-CoA(4-)  (peroxisome)
   Genes: HGNC:5005

7. acetyl-CoA C-acetyltransferase, mitochondrial (ACACT1x), EC 2.3.1.9
   2 acetyl-CoA(4-) → acetoacetyl-CoA(4-) + coenzyme A(4-)  (peroxisome)
   Genes: HGNC:94

8. (S)-3-Hydroxy-3-methylglutaryl-CoA acetoacetyl-CoA-lyase (CoA-acetylating) Synthesis and degradation of ketone bodies / Valine, leucine and isoleucine degradation / Butanoate metabolism EC:2.3.3.10 (r0463)
   coenzyme A(4-) + H+ + (3S)-3-hydroxy-3-methylglutaryl-CoA ⇌ acetoacetyl-CoA(4-) + acetyl-CoA(4-) + H2O  (peroxisome)
   Genes: HGNC:5007

9. cytochrome P450 lanosterol 14-alpha-demethylase (NADP) (LNS14DM)
   2 H+ + lanosterol + 3 NADPH(4-) + 3 dioxygen → 4,4-dimethyl-5alpha-cholesta-8,14,24-trien-3beta-ol + formate + 4 H2O + 3 NADP(3-)  (cytosol)
   Genes: HGNC:2648

10. RE3181 (RE3181C)
   lanosterol + NADPH(4-) + 2 dioxygen ⇌ 4,4-dimethyl-5alpha-cholesta-8,14,24-trien-3beta-ol + formate + 2 H2O + NADP(3-)  (cytosol)

11. RE3180 (RE3180C)
   24,25-dihydrolanosterol + NADPH(4-) + 2 dioxygen ⇌ 4,4-dimethylcholesta-8(9),14-dien-3beta-ol + formate + 2 H2O + NADP(3-)  (cytosol)

12. RE3134 (RE3134C)
   4,4-dimethylcholesta-8(9),14-dien-3beta-ol + H+ + NADPH(4-) ⇌ 4,4-dimethylcholesta-8(9)-en-3beta-ol + NADP(3-)  (cytosol)
   Genes: HGNC:11863

13. RE2407 (RE2407C)
   H+ + lanosterol + NADPH(4-) ⇌ 24,25-dihydrolanosterol + NADP(3-)  (cytosol)

14. RE2410 (RE2410C), EC 1.3.1.21
   7-dehydrodesmosterol + H+ + NADPH(4-) ⇌ desmosterol + NADP(3-)  (cytosol)

15. mevalonate kinase (atp) (MEVK1x), EC 2.7.1.36
   ATP(4-) + (R)-mevalonate → (R)-5-phosphonatomevalonate(3-) + ADP(3-) + H+  (peroxisome)
   Genes: HGNC:7530

16. phosphomevalonate kinase (PMEVKx), EC 2.7.4.2
   (R)-5-phosphonatomevalonate(3-) + ATP(4-) → (R)-5-diphosphomevalonic acid + ADP(3-)  (peroxisome)
   Genes: HGNC:9141

17. diphosphomevalonate decarboxylase (DPMVDx), EC 4.1.1.33
   (R)-5-diphosphomevalonic acid + ATP(4-) → ADP(3-) + CO2 + isopentenyl diphosphate(3-) + phosphate  (peroxisome)
   Genes: HGNC:7529

18. dimethylallyltranstransferase (DMATTx), EC 2.5.1.1
   prenyl diphosphate(3-) + isopentenyl diphosphate(3-) → geranyl diphosphate(3-) + diphosphate(3-)  (peroxisome)
   Genes: HGNC:3631

19. geranyltranstransferase (GRTTx), EC 2.5.1.10
   geranyl diphosphate(3-) + isopentenyl diphosphate(3-) → 2-trans,6-trans-farnesyl diphosphate(3-) + diphosphate(3-)  (peroxisome)
   Genes: HGNC:3631

20. isopentenyl-diphosphate D-isomerase (IPDDIx), EC 5.3.3.2
   isopentenyl diphosphate(3-) ⇌ prenyl diphosphate(3-)  (peroxisome)
   Genes: HGNC:23487 or HGNC:5387

21. cholesterol monooxygenase (P450SCC1m), EC 1.14.15.6
   cholesterol + H+ + NADPH(4-) + dioxygen → 20-hydroxycholesterol + H2O + NADP(3-)  (mitochondrion)

22. sterol O-acyltransferase (acyl-Coenzyme A: cholesterol acyltransferase) 1 (SOAT12)
   cholesterol + palmitoyl-CoA(4-) → coenzyme A(4-) + cholesterol ester  (cytosol)
   Genes: HGNC:11177

23. Farnesyl-diphosphate:farnesyl-diphosphate farnesyltransferase Biosynthesis of steroids EC:2.5.1.21 (r0170)
   2 2-trans,6-trans-farnesyl diphosphate(3-) ⇌ presqualene diphosphate(3-) + diphosphate(3-)  (endoplasmic reticulum)
   Genes: HGNC:3629

24. Presqualene diphosphate:farnesyl-diphosphate farnesyltransferase Biosynthesis of steroids EC:2.5.1.21 (r0575)
   presqualene diphosphate(3-) + H+ + NADPH(4-) ⇌ NADP(3-) + diphosphate(3-) + squalene  (endoplasmic reticulum)
   Genes: HGNC:3629

25. C-3 sterol dehydrogenase (4-methylzymosterol) (C3STDH1Pr)
   4beta-methylzymosterol-4alpha-carboxylic acid + NADP(3-) → 3-dehydro-4-methylzymosterol + CO2 + H+ + NADPH(4-)  (endoplasmic reticulum)
   Genes: HGNC:13398

26. C-4 methyl sterol oxidase (C4STMO2Pr)
   3-dehydro-4-methylzymosterol + NADP(3-) + dioxygen → CO2 + H+ + NADPH(4-) + zymosterol intermediate 2  (endoplasmic reticulum)
   Genes: HGNC:13398

27. C-14 sterol reductase (C14STRr)
   4,4-dimethyl-5alpha-cholesta-8,14,24-trien-3beta-ol + H+ + NADPH(4-) → 14-demethyllanosterol + NADP(3-)  (endoplasmic reticulum)
   Genes: HGNC:11863

28. C-4 sterol methyl oxidase (4,4-dimethylzymosterol) (C4STMO1r)
   14-demethyllanosterol + 3 H+ + 3 NADPH(4-) + 3 dioxygen → 4beta-methylzymosterol-4alpha-carboxylic acid + 4 H2O + 3 NADP(3-)  (endoplasmic reticulum)
   Genes: HGNC:10545

29. C-3 sterol dehydrogenase (4-methylzymosterol) (C3STDH1r), EC 5.3.3.1
   4beta-methylzymosterol-4alpha-carboxylic acid + NAD(1-) → 3-dehydro-4-methylzymosterol + CO2 + H+ + NADH(2-)  (endoplasmic reticulum)
   Genes: HGNC:13398

30. C-4 methyl sterol oxidase (C4STMO2r)
   3-dehydro-4-methylzymosterol + NAD(1-) + dioxygen → CO2 + H+ + NADH(2-) + zymosterol intermediate 2  (endoplasmic reticulum)
   Genes: HGNC:10545 or HGNC:13398

31. C-3 sterol keto reductase (zymosterol) (C3STKR2r)
   H+ + NADPH(4-) + zymosterol intermediate 2 → NADP(3-) + zymosterol  (endoplasmic reticulum)
   Genes: HGNC:5213

32. Lanosterol,NADPH:oxygen oxidoreductase (14-methyl cleaving) Biosynthesis of steroids EC:1.14.13.70 (r0781)
   2 H+ + lanosterol + 3 NADPH(4-) + 3 dioxygen ⇌ 4,4-dimethyl-5alpha-cholesta-8,14,24-trien-3beta-ol + formate + 4 H2O + 3 NADP(3-)  (endoplasmic reticulum)
   Genes: HGNC:2649

33. lanosterol D24-reductase Biosynthesis of steroids EC:1.3.1.72 (r0783)
   5alpha-cholest-7-en-3beta-ol + NADP(3-) ⇌ 5alpha-cholesta-7,24-dien-3beta-ol + H+ + NADPH(4-)  (endoplasmic reticulum)
   Genes: HGNC:2859

34. 24-dehydrocholesterol reductase [Precursor] (DHCR242r)
   5alpha-cholesta-7,24-dien-3beta-ol + FADH2(2-) → FAD + 5alpha-cholest-7-en-3beta-ol  (endoplasmic reticulum)
   Genes: HGNC:2651 or HGNC:2859

35. Lathosterol oxidase (LSTO2r), EC 1.14.21.6
   H+ + 5alpha-cholest-7-en-3beta-ol + NADPH(4-) + dioxygen → cholesta-5,7-dien-3beta-ol + 2 H2O + NADP(3-)  (endoplasmic reticulum)
   Genes: HGNC:10547 or HGNC:2651

36. 7-dehydrocholesterol reductase (DHCR72r), EC 1.3.1.21
   cholesta-5,7-dien-3beta-ol + H+ + NADPH(4-) → cholesterol + NADP(3-)  (endoplasmic reticulum)
   Genes: HGNC:2860

37. sterol O-acyltransferase (acyl-Coenzyme A: cholesterol acyltransferase) 1 (SOAT12r)
   fatty acyl-CoA + cholesterol → coenzyme A(4-) + 4 H+ + cholesterol ester  (endoplasmic reticulum)

38. delta24-sterol reductase Biosynthesis of steroids EC:1.3.1.72 (r1380)
   H+ + NADPH(4-) + zymosterol ⇌ NADP(3-) + 5alpha-cholest-8-en-3beta-ol  (endoplasmic reticulum)
   Genes: HGNC:2859

39. RE3134 (RE3134R)
   4,4-dimethylcholesta-8(9),14-dien-3beta-ol + H+ + NADPH(4-) ⇌ 4,4-dimethylcholesta-8(9)-en-3beta-ol + NADP(3-)  (endoplasmic reticulum)
   Genes: HGNC:11863

40. 3-beta-hydroxysteroid-delta(8),delta(7)-isomerase (EBP2r), EC 5.3.3.5
   5alpha-cholest-8-en-3beta-ol → 5alpha-cholest-7-en-3beta-ol  (endoplasmic reticulum)
   Genes: HGNC:3133

41. Lathosterol oxidase (LSTO1r)
   5alpha-cholesta-7,24-dien-3beta-ol + H+ + NADPH(4-) + dioxygen → 7-dehydrodesmosterol + 2 H2O + NADP(3-)  (endoplasmic reticulum)
   Genes: HGNC:10547

42. 7-dehydrocholesterol reductase (DHCR71r), EC 1.3.1.21
   7-dehydrodesmosterol + H+ + NADPH(4-) → desmosterol + NADP(3-)  (endoplasmic reticulum)
   Genes: HGNC:2860

43. 24-dehydrocholesterol reductase [Precursor] (DHCR243r)
   desmosterol + FADH2(2-) → cholesterol + FAD  (endoplasmic reticulum)
   Genes: HGNC:2859

44. Hydroxymethylglutaryl CoA reductase (ir) (HMGCOARr), EC 1.1.1.34
   2 H+ + (3S)-3-hydroxy-3-methylglutaryl-CoA + 2 NADPH(4-) → coenzyme A(4-) + (R)-mevalonate + 2 NADP(3-)  (endoplasmic reticulum)
   Genes: HGNC:5006

45. Squalene epoxidase, endoplasmic reticular (NADP) (SQLEr), EC 1.14.13.132, 1.14.14.17, 1.14.99.7
   H+ + NADPH(4-) + dioxygen + squalene → (S)-2,3-epoxysqualene + H2O + NADP(3-)  (endoplasmic reticulum)
   Genes: HGNC:11279

46. lanosterol synthase (LNSTLSr), EC 5.4.99.7
   (S)-2,3-epoxysqualene → lanosterol  (endoplasmic reticulum)
   Genes: HGNC:6708

47. Squalene synthase (SQLSr), EC 2.5.1.21
   2 2-trans,6-trans-farnesyl diphosphate(3-) + H+ + NADPH(4-) → NADP(3-) + 2 diphosphate(3-) + squalene  (endoplasmic reticulum)
   Genes: HGNC:3629

48. 24-dehydrocholesterol reductase [Precursor] (DHCR241r)
   FADH2(2-) + zymosterol → FAD + 5alpha-cholest-8-en-3beta-ol  (endoplasmic reticulum)
   Genes: HGNC:2859

49. 3-beta-hydroxysteroid-delta(8),delta(7)-isomerase (EBP1r), EC 5.3.3.5
   zymosterol → 5alpha-cholesta-7,24-dien-3beta-ol  (endoplasmic reticulum)
   Genes: HGNC:3133

50. RE2220 (RE2220C)
   cholesta-5,7-dien-3beta-ol + H+ + NADH(2-) + dioxygen → 27alpha-hydroxy-7-dehydrocholesterol + H2O + NAD(1-)  (cytosol)

51. RE2410 (RE2410N)
   7-dehydrodesmosterol + H+ + NADPH(4-) ⇌ desmosterol + NADP(3-)  (nucleus)
   Genes: HGNC:2860

52. RE3129 (RE3129N)
   desmosterol + H+ + NADPH(4-) ⇌ cholesterol + NADP(3-)  (nucleus)

53. RE3136 (RE3136C)
   5alpha-cholest-8-en-3beta-ol ⇌ 5alpha-cholest-7-en-3beta-ol  (cytosol)
   Genes: HGNC:3133

54. esterification of cholesterol to cholesterol ester within enterocytes (CHOLESACATc)
   fatty acyl-CoA + cholesterol → coenzyme A(4-) + 4 H+ + cholesterol ester  (cytosol)
   Genes: HGNC:11177 or HGNC:11178

55. Hydroxymethylglutaryl CoA synthase (ir) (HMGCOASim)
   acetoacetyl-CoA(4-) + acetyl-CoA(4-) + H2O → coenzyme A(4-) + H+ + (3S)-3-hydroxy-3-methylglutaryl-CoA  (mitochondrion)
   Genes: HGNC:5008

56. Acetoacetate:CoA ligase (AMP-forming) Butanoate metabolism EC:6.2.1.16 (r0321)
   acetoacetate + ATP(4-) + coenzyme A(4-) → acetoacetyl-CoA(4-) + AMP(2-) + diphosphate(3-)  (mitochondrion)

57. hydroxymethylglutaryl-CoA lyase (HMGLm), EC 4.1.3.4
   (3S)-3-hydroxy-3-methylglutaryl-CoA → acetoacetate + acetyl-CoA(4-)  (mitochondrion)
   Genes: HGNC:21359 or HGNC:5005